ceramide and sphingolipid recycling and degradation (yeast) in an organism or community that the file does not name
Subsystem of filtered-Reactions.tbl (DriesClose/Validation-PaRMMoSaHN), a genome-scale metabolic model of an organism or community that the file does not name. It holds 22 reactions and 3 genes.

- H2O + NADP + 2,5-Dioxopentanoate <=> 2 H+ + 2-Oxoglutarate + NADPH in the cytosol. 2,5-dioxopentanoate:NADP+ 5-oxidoreductase (EC 1.2.1.26), encoded by EGBHEG_04120 or EGBHEG_26430 or EGBHEG_26450. KEGG R00264; MetaNetX MNXR106443.
- H2O + NAD + Acetaldehyde => 2 H+ + NADH + Acetate in the cytosol. Acetaldehyde:NAD+ oxidoreductase (EC 1.2.1.5), encoded by EGBHEG_04120 or EGBHEG_26430 or EGBHEG_26450. KEGG R00710; MetaNetX MNXR95749.
- 2 H+ + NADH + beta-Alanine <=> H2O + NAD + 3-Aminopropanal in the cytosol. 3-aminopropanal:NAD+ oxidoreductase (EC 1.2.1.19, 1.5.1.35), encoded by EGBHEG_04120 or EGBHEG_26430 or EGBHEG_26450. KEGG R00904; MetaNetX MNXR95748.
- H2O + NAD + D-Glyceraldehyde => 2 H+ + NADH + Glycerate in the cytosol. D-Glyceraldehyde:NAD+ oxidoreductase (EC 1.2.1.3, 1.1.1.70), encoded by EGBHEG_04120 or EGBHEG_26430 or EGBHEG_26450. KEGG R01752; MetaNetX MNXR100310.
- H2O + NADP + 4-Aminobutanal => 2 H+ + NADPH + GABA in the cytosol. 4-Aminobutyraldehyde:NAD+ oxidoreductase (EC 1.2.1.3, 1.1.1.70), encoded by EGBHEG_04120 or EGBHEG_26430 or EGBHEG_26450. KEGG R01986; MetaNetX MNXR94991.
- H2O + NAD + 4-Aminobutanal => 2 H+ + NADH + GABA in the cytosol. 4-aminobutanal:NAD+ 1-oxidoreductase (EC 1.2.1.19, 1.5.1.35), encoded by EGBHEG_04120 or EGBHEG_26430 or EGBHEG_26450. KEGG R02549; MetaNetX MNXR95191.
- H2O + NAD + Indoleacetaldehyde <=> 2 H+ + NADH + Indoleacetate in the cytosol. Indole-3-acetaldehyde:NAD+ oxidoreductase (EC 1.2.1.3, 1.1.1.70), encoded by EGBHEG_04120 or EGBHEG_26430 or EGBHEG_26450. KEGG R02678; MetaNetX MNXR95744.
- H2O + NAD + 2-Propyn-1-al <=> 2 H+ + NADH + Propynoate in the cytosol. 2-Propyn-1-al:NAD+ oxidoreductase (EC 1.2.1.3, 1.1.1.70), encoded by EGBHEG_04120 or EGBHEG_26430 or EGBHEG_26450. KEGG R02940; MetaNetX MNXR107839.
- 2 H2O + NAD + Glucurone => 3 H+ + NADH + D-Glucarate in the cytosol. D-Glucuronolactone:NAD+ oxidoreductase (EC 1.2.1.3, 1.1.1.70), encoded by EGBHEG_04120 or EGBHEG_26430 or EGBHEG_26450. KEGG R02957; MetaNetX MNXR95753.
- H2O + NAD + 4-Trimethylammoniobutanal <=> 2 H+ + NADH + gamma-butyrobetaine in the cytosol. 4-Trimethylammoniobutanal:NAD+ 1-oxidoreductase (EC 1.2.1.47), encoded by EGBHEG_04120 or EGBHEG_26430 or EGBHEG_26450. KEGG R03283; MetaNetX MNXR108074.
- H2O + NAD + Protocatechuatealdehyde <=> 2 H+ + NADH + Homoprotocatechuate in the cytosol. 3,4-Dihydroxyphenylacetaldehyde:NAD+ oxidoreductase (EC 1.2.1.29), encoded by EGBHEG_04120 or EGBHEG_26430 or EGBHEG_26450. KEGG R03300; MetaNetX MNXR94831.
- H2O + NAD + 3-Oxo-2-methylpropanoate <=> 2 H+ + NADH + Methylmalonate in the cytosol. (S)-Methylmalonate semialdehyde:NAD+ oxidoreductase (EC 1.2.1.3, 1.1.1.70), encoded by EGBHEG_04120 or EGBHEG_26430 or EGBHEG_26450.
- H2O + NAD + Imidazole acetaldehyde <=> 2 H+ + NADH + 4-Imidazoleacetate in the cytosol. Imidazole acetaldehyde:NAD+ oxidoreductase (EC 1.2.1.3, 1.1.1.70), encoded by EGBHEG_04120 or EGBHEG_26430 or EGBHEG_26450. KEGG R04065; MetaNetX MNXR95745.
- H2O + NAD + 3alpha,7alpha-Dihydroxy-5beta-cholestan-26-al <=> 2 H+ + NADH + 3alpha,7alpha-Dihydroxy-5beta-cholestanate in the cytosol. 3alpha,7alpha-Dihydroxy-5beta-cholestan-26-al:NAD+ oxidoreductase (EC 1.2.1.3, 1.1.1.70), encoded by EGBHEG_04120 or EGBHEG_26430 or EGBHEG_26450. KEGG R04506; MetaNetX MNXR108934.
- H2O + NAD + 3,4-Dihydroxymandelaldehyde <=> 2 H+ + NADH + Dihydroxymandelic acid in the cytosol. 3,4-Dihydroxymandelaldehyde:NAD+ oxidoreductase (EC 1.2.1.5), encoded by EGBHEG_04120 or EGBHEG_26430 or EGBHEG_26450. KEGG R04882; MetaNetX MNXR109188.
- H2O + NAD + 3-Methoxy-4-hydroxyphenylglycolaldehyde <=> 2 H+ + NADH + Vanillylmandelic acid in the cytosol. 3-Methoxy-4-hydroxyphenylglycolaldehyde:NAD+ oxidoreductase (EC 1.2.1.5), encoded by EGBHEG_04120 or EGBHEG_26430 or EGBHEG_26450. KEGG R04891; MetaNetX MNXR109196.
- H2O + NAD + 5-Hydroxyindoleacetaldehyde <=> 2 H+ + NADH + 5-Hydroxyindoleacetate in the cytosol. 5-Hydroxyindoleacetaldehyde:NAD+ oxidoreductase (EC 1.2.1.3, 1.1.1.70), encoded by EGBHEG_04120 or EGBHEG_26430 or EGBHEG_26450. KEGG R04903; MetaNetX MNXR109205.
- H2O + NAD + N4-Acetylaminobutanal <=> 2 H+ + NADH + 4-Acetamidobutanoate in the cytosol. N4-Acetylaminobutanal:NAD+ oxidoreductase (EC 1.2.1.3, 1.1.1.70), encoded by EGBHEG_04120 or EGBHEG_26430 or EGBHEG_26450. KEGG R05050; MetaNetX MNXR101805.
- H2O + NAD + 2-Chloroethanal <=> 2 H+ + NADH + Chloroacetic acid in the cytosol. Chloroacetaldehyde:NAD+ oxidoreductase (EC 1.2.1.3, 1.1.1.70), encoded by EGBHEG_04120 or EGBHEG_26430 or EGBHEG_26450. KEGG R05286; MetaNetX MNXR109457.
- H2O + NAD + Perillaldehyde <=> 2 H+ + NADH + Perillic acid in the cytosol. Aldehyde:NAD+ oxidoreductase (EC 1.2.1.3, 1.1.1.70), encoded by EGBHEG_04120 or EGBHEG_26430 or EGBHEG_26450. KEGG R06366; MetaNetX MNXR110183.
- H2O + NAD + octanal <=> 2 H+ + NADH + octanoate in the cytosol. 1-octanal dehydrogenase (NAD+) (EC 1.2.1.3, 1.1.1.70), encoded by EGBHEG_04120 or EGBHEG_26430 or EGBHEG_26450. MetaNetX MNXR95760.
- H2O + NAD + 3-Butyn-1-al <=> 2 H+ + NADH + 3-Butynoate in the cytosol. 3-Butyn-1-al:NAD+ oxidoreductase (EC 1.2.1.3, 1.1.1.70), encoded by EGBHEG_04120 or EGBHEG_26430 or EGBHEG_26450.

Genes: EGBHEG_04120, EGBHEG_26430, EGBHEG_26450